One subsystem of Path2Models BMID000000141593, a genome-scale metabolic model of Borrelia duttonii (strain Ly): 11 reactions and 6 genes.
The model assigns no subsystems; reactions are grouped by the KEGG pathway of their KEGG reaction, so a group may be only a fragment of its pathway. Arrows are two-way because the pipeline did not curate directions.

reaction | equation | compartment | EC | gene rule | PMID
Acetyl-CoA:acetyl-CoA C-acetyltransferase | CoA + acetoacetyl-CoA(4-) ⇌ 2 acetyl-CoA(4-) | intracellular | 2.3.1.16, 2.3.1.9 | BDU_112 | -
acetyl-CoA:oxaloacetate C-acetyltransferase (thioester-hydrolysing) | H2O + acetyl-CoA(4-) + oxaloacetate ⇌ H(+) + CoA + citrate | intracellular | 2.3.3.1, 2.3.3.3, 4.1.3.7 | - | -
citrate hydro-lyase (cis-aconitate-forming) | H2O + cis-aconitate(3-) ⇌ citrate | intracellular | 4.2.1.3, 4.2.1.4 | - | -
2-Phosphoglycolate phosphohydrolase | H2O + 2-phosphonatoglycolate(3-) ⇌ glycolate + phosphate | intracellular | 3.1.3.18 | BDU_679 or MetaCyc_GJ78_679_MONOMER | -
(3R)-3-Hydroxybutanoyl-CoA hydro-lyase | H2O + crotonoyl-CoA(4-) ⇌ (R)-3-hydroxybutanoyl-CoA(4-) | intracellular | 1.1.1.36, 4.2.1.55 | - | -
hydrogen-peroxide:hydrogen-peroxide oxidoreductase | 2 H2O + dioxygen ⇌ 2 hydrogen peroxide | intracellular | 1.11.1.21, 1.11.1.6 | - | -
10-Formyltetrahydrofolate amidohydrolase | H2O + 10-formyltetrahydrofolate(2-) ⇌ H(+) + formate + (6S)-5,6,7,8-tetrahydrofolate | intracellular | 3.5.1.10 | - | -
5,10-Methylenetetrahydrofolate:glycine hydroxymethyltransferase | (6R)-5,10-methylenetetrahydrofolate + H2O + glycine ⇌ L-serine + (6S)-5,6,7,8-tetrahydrofolate | intracellular | 2.1.2.1 | BDU_602 or MetaCyc_GJ78_602_MONOMER | -
L-Serine:glyoxylate aminotransferase | L-serine + glyoxylate ⇌ glycine + 3-hydroxypyruvate | intracellular | 2.6.1.45 | BDU_602 | -
glycine synthase | glycine + (6S)-5,6,7,8-tetrahydrofolate + NAD(+) ⇌ NADH(2-) + CO(2) + NH4(+) + (6R)-5,10-methylenetetrahydrofolate | intracellular | 1.4.4.2, 1.8.1.4, 2.1.2.10 | - | -
(S)-malate:NAD+ oxidoreductase | H(+) + NADH(2-) + oxaloacetate ⇌ NAD(+) + (S)-malate | intracellular | 1.1.1.299, 1.1.1.37, 1.1.1.38 | MetaCyc_GJ78_90_MONOMER | -

Genes: BDU_112, BDU_602, MetaCyc_GJ78_602_MONOMER, BDU_679, MetaCyc_GJ78_679_MONOMER, MetaCyc_GJ78_90_MONOMER

Subsystem: Glyoxylate and dicarboxylate metabolism